Pathway: Microbial metabolism in diverse environments - Endozoicomonas sp. GU-1 (part 2 of 2)
KEGG pathway eng01120
Organism: Endozoicomonas sp. GU-1 (Prokaryotes > Bacteria > other Gammaproteobacteria > Endozoicomonas)
The steps and any description are KEGG's general ones. This genome's genes are matched to them by orthology.
Only part of this genome's gene assignments is listed here.

Further reactions:
L-Glutamate <=> 2-Oxoglutarate. L-Glutamate + NAD+ + H2O <=> 2-Oxoglutarate + Ammonia + NADH + H+ (R00243, EC 1.4.1.2). Catalysed by glutamate dehydrogenase: O2T12_09525.
2-Oxoglutarate <=> Succinyl-CoA. 2-Oxoglutarate + CoA + NAD+ <=> Succinyl-CoA + CO2 + NADH + H+ (R08549, EC 1.2.1.105). Catalysed by dihydrolipoyl dehydrogenase: lpdA; 2-oxoglutarate dehydrogenase E2 component (dihydrolipoamide succinyltransferase): odhB (O2T12_16840).
L-Glutamate <=> L-Glutamyl-tRNA(Glu). tRNA(Glu) + L-Glutamate + ATP <=> L-Glutamyl-tRNA(Glu) + Diphosphate + AMP (R05578, EC 6.1.1.17). Catalysed by glutamyl-tRNA synthetase: gltX (O2T12_19930).
L-Glutamyl-tRNA(Glu) <=> (S)-4-Amino-5-oxopentanoate. L-Glutamyl-tRNA(Glu) + NADPH + H+ <=> (S)-4-Amino-5-oxopentanoate + tRNA(Glu) + NADP+ (R04109, EC 1.2.1.70). Catalysed by glutamyl-tRNA reductase: hemA (O2T12_08050).
(S)-4-Amino-5-oxopentanoate <=> 5-Aminolevulinate. 5-Aminolevulinate <=> (S)-4-Amino-5-oxopentanoate (R02272, EC 5.4.3.8). Catalysed by glutamate-1-semialdehyde 2,1-aminomutase: hemL (O2T12_06600).
5-Aminolevulinate <=> Porphobilinogen. 2 5-Aminolevulinate <=> Porphobilinogen + 2 H2O (R00036, EC 4.2.1.24). Catalysed by porphobilinogen synthase: hemB (O2T12_22700).
Porphobilinogen <=> Hydroxymethylbilane. 4 Porphobilinogen + H2O <=> Hydroxymethylbilane + 4 Ammonia (R00084, EC 2.5.1.61). Catalysed by hydroxymethylbilane synthase: hemC (O2T12_23175).
Hydroxymethylbilane <=> Uroporphyrinogen III. Hydroxymethylbilane <=> Uroporphyrinogen III + H2O (R03165, EC 4.2.1.75). Catalysed by uroporphyrinogen-III synthase: O2T12_23185.
Uroporphyrinogen III <=> Precorrin 2. 2 S-Adenosyl-L-methionine + Uroporphyrinogen III <=> 2 S-Adenosyl-L-homocysteine + Precorrin 2 (R03194, EC 2.1.1.107). Catalysed by uroporphyrin-III C-methyltransferase / precorrin-2 dehydrogenase / sirohydrochlorin ferrochelatase: cysG (O2T12_14025); uroporphyrin-III C-methyltransferase: O2T12_23190.
Precorrin 2 <=> Sirohydrochlorin. Precorrin 2 + NAD+ <=> Sirohydrochlorin + NADH + H+ (R03947, EC 1.3.1.76). Catalysed by uroporphyrin-III C-methyltransferase / precorrin-2 dehydrogenase / sirohydrochlorin ferrochelatase: cysG.
Isocitrate <=> Glyoxylate. Isocitrate <=> Succinate + Glyoxylate (R00479, EC 4.1.3.1). Catalysed by isocitrate/methylisocitrate lyase: aceA.
3-Phospho-D-glycerate <=> 3-Phosphonooxypyruvate. 3-Phospho-D-glycerate + NAD+ <=> 3-Phosphonooxypyruvate + NADH + H+ (R01513, EC 1.1.1.95). Catalysed by D-3-phosphoglycerate dehydrogenase / 2-oxoglutarate reductase: serA (O2T12_24495).
Glycerone phosphate <=> Methylglyoxal. Glycerone phosphate <=> Methylglyoxal + Orthophosphate (R01016, EC 4.2.3.3). Catalysed by methylglyoxal synthase: O2T12_16470.
D-Fructose 6-phosphate <=> D-Fructose 1,6-bisphosphate. Diphosphate + D-Fructose 6-phosphate <=> Orthophosphate + D-Fructose 1,6-bisphosphate (R00764, EC 2.7.1.90). Catalysed by ATP-dependent phosphofructokinase / diphosphate-dependent phosphofructokinase: O2T12_06335.
D-Ribose 5-phosphate <=> 5-Phospho-alpha-D-ribose 1-diphosphate. ATP + D-Ribose 5-phosphate <=> AMP + 5-Phospho-alpha-D-ribose 1-diphosphate (R01049, EC 2.7.6.1). Catalysed by ribose-phosphate pyrophosphokinase: O2T12_08075.
L-Lysine <=> N6-Hydroxy-L-lysine. L-Lysine + Oxygen + NADPH + H+ <=> N6-Hydroxy-L-lysine + NADP+ + H2O (R00448, EC 1.14.13.59). Catalysed by lysine N6-hydroxylase: O2T12_00705.
N6-Hydroxy-L-lysine <=> N6-Acetyl-N6-hydroxy-L-lysine. Acetyl-CoA + N6-Hydroxy-L-lysine <=> CoA + N6-Acetyl-N6-hydroxy-L-lysine (R03168, EC 2.3.1.102). Catalysed by acetyl CoA:N6-hydroxylysine acetyl transferase: O2T12_00715.
N6-Acetyl-N6-hydroxy-L-lysine <=> N2-Citryl-N6-acetyl-N6-hydroxy-L-lysine. Citrate + N6-Acetyl-N6-hydroxy-L-lysine + ATP <=> N2-Citryl-N6-acetyl-N6-hydroxy-L-lysine + AMP + Diphosphate (R10090, EC 6.3.2.38). Catalysed by N2-citryl-N6-acetyl-N6-hydroxylysine synthase: O2T12_00720.
N2-Citryl-N6-acetyl-N6-hydroxy-L-lysine <=> Aerobactin. N2-Citryl-N6-acetyl-N6-hydroxy-L-lysine + N6-Acetyl-N6-hydroxy-L-lysine + ATP <=> Aerobactin + AMP + Diphosphate (R10091, EC 6.3.2.39). Catalysed by aerobactin synthase: O2T12_00710.
Glutaconyl-1-CoA <=> Crotonoyl-CoA. Glutaconyl-1-CoA <=> Crotonoyl-CoA + CO2 (R03028, EC 1.3.8.6, 7.2.4.5). Catalysed by carboxybiotin decarboxylase: O2T12_16475.
L-Serine <=> O-Acetyl-L-serine. L-Serine + Acetyl-CoA <=> O-Acetyl-L-serine + CoA (R00586, EC 2.3.1.30). Catalysed by serine O-acetyltransferase: cysE (O2T12_10775).
Hydrogen sulfide + O-Acetyl-L-serine <=> Acetate + L-Cysteine. O-Acetyl-L-serine + Hydrogen sulfide <=> L-Cysteine + Acetate (R00897, EC 2.5.1.47). Catalysed by cysteine synthase: O2T12_03930, cysK (O2T12_18030).
L-Serine <=> 5,10-Methylenetetrahydromethanopterin. L-Serine + 5,6,7,8-Tetrahydromethanopterin <=> 5,10-Methylenetetrahydromethanopterin + Glycine + H2O (R09099, EC 2.1.2.1). Catalysed by glycine hydroxymethyltransferase: O2T12_06925.
2-Phospho-D-glycerate <=> 3-Phospho-D-glycerate (R01518, EC 5.4.2.12). Catalysed by 2,3-bisphosphoglycerate-independent phosphoglycerate mutase: gpmM (O2T12_22020).
alpha-D-Glucose 6-phosphate <=> beta-D-Fructose 6-phosphate (R02740, EC 5.3.1.9). Catalysed by glucose-6-phosphate isomerase: pgi.
Homogentisate <=> 4-Maleylacetoacetate. Homogentisate + Oxygen <=> 4-Maleylacetoacetate (R02519, EC 1.13.11.5). Catalysed by homogentisate 1,2-dioxygenase: hmgA (O2T12_19040).
4-Maleylacetoacetate <=> 4-Fumarylacetoacetate (R03181, EC 5.2.1.2). Catalysed by maleylacetoacetate isomerase: maiA (O2T12_19050).
4-Hydroxybenzoate <=> Phenol. 4-Hydroxybenzoate <=> Phenol + CO2 (R01238, EC 4.1.1.61). Catalysed by flavin prenyltransferase: O2T12_06345.
S-(Hydroxymethyl)glutathione <=> S-Formylglutathione. S-(Hydroxymethyl)glutathione + NAD+ <=> S-Formylglutathione + NADH + H+ (R06983, EC 1.1.1.284). Catalysed by S-(hydroxymethyl)glutathione dehydrogenase / alcohol dehydrogenase: O2T12_11645.
S-Formylglutathione <=> Formate. S-Formylglutathione + H2O <=> Formate + Glutathione (R00527, EC 3.1.2.12). Catalysed by S-formylglutathione hydrolase: fghA (O2T12_11650).
L-Aspartate 4-semialdehyde <=> (2S,4S)-4-Hydroxy-2,3,4,5-tetrahydrodipicolinate. L-Aspartate 4-semialdehyde + Pyruvate <=> (2S,4S)-4-Hydroxy-2,3,4,5-tetrahydrodipicolinate + H2O (R10147, EC 4.3.3.7). Catalysed by 4-hydroxy-tetrahydrodipicolinate synthase: dapA (O2T12_17545).
3-Hydroxypimeloyl-CoA <=> 3-Oxopimeloyl-CoA. 3-Hydroxypimeloyl-CoA + NAD+ <=> 3-Oxopimeloyl-CoA + NADH + H+ (R05305, EC 1.1.1.35). Catalysed by 3-hydroxyacyl-CoA dehydrogenase / enoyl-CoA hydratase / 3-hydroxybutyryl-CoA epimerase / enoyl-CoA isomerase: fadB; 3-hydroxyacyl-CoA dehydrogenase: O2T12_18430.
3-Oxopimeloyl-CoA <=> Glutaryl-CoA. 3-Oxopimeloyl-CoA + CoA <=> Glutaryl-CoA + Acetyl-CoA (R05586, EC 2.3.1.16). Catalysed by acetyl-CoA acyltransferase: fadA.
Xanthine <=> Urate. Xanthine + NAD+ + H2O <=> Urate + NADH + H+ (R02103, EC 1.17.1.4). Catalysed by xanthine dehydrogenase small subunit: xdhA (O2T12_02290); xanthine dehydrogenase large subunit: xdhB (O2T12_02285).
5-Hydroxyisourate <=> 5-Hydroxy-2-oxo-4-ureido-2,5-dihydro-1H-imidazole-5-carboxylate. 5-Hydroxyisourate + H2O <=> 5-Hydroxy-2-oxo-4-ureido-2,5-dihydro-1H-imidazole-5-carboxylate (R06601, EC 3.5.2.17). Catalysed by 5-hydroxyisourate hydrolase: uraH (O2T12_22900).
5-Hydroxy-2-oxo-4-ureido-2,5-dihydro-1H-imidazole-5-carboxylate <=> (S)-Allantoin. 5-Hydroxy-2-oxo-4-ureido-2,5-dihydro-1H-imidazole-5-carboxylate <=> (S)-Allantoin + CO2 (R06604, EC 4.1.1.97). Catalysed by 2-oxo-4-hydroxy-4-carboxy-5-ureidoimidazoline decarboxylase: uraD (O2T12_22905).
(S)-Allantoin <=> Allantoate. (S)-Allantoin + H2O <=> Allantoate (R02425, EC 3.5.2.5). Catalysed by allantoinase: puuE (O2T12_22915).
Allantoate <=> (S)-Ureidoglycolate + Urea. Allantoate + H2O <=> (S)-Ureidoglycolate + Urea (R02422, EC 3.5.3.4). Catalysed by allantoicase: alc (O2T12_22910).
Urea <=> HCO3- + Ammonia. Urea + 2 H2O <=> HCO3- + 2 Ammonia (R13420, EC 3.5.1.5). Catalysed by urease subunit alpha: ureC (O2T12_01845); urease subunit beta: O2T12_01850; urease subunit gamma: O2T12_01855.
Ammonia <=> L-Glutamine. ATP + L-Glutamate + Ammonia <=> ADP + Orthophosphate + L-Glutamine (R00253, EC 6.3.1.2). Catalysed by glutamine synthetase: glnA (O2T12_04715), O2T12_08480.
Dimethyl sulfide <=> Dimethyl sulfoxide. Dimethyl sulfide + Menaquinone + H2O <=> Dimethyl sulfoxide + Menaquinol (R09501, EC 1.8.5.3). Catalysed by anaerobic dimethyl sulfoxide reductase subunit A: O2T12_22600, O2T12_22645; anaerobic dimethyl sulfoxide reductase subunit B: dmsB (O2T12_22595), dmsB (O2T12_22640); anaerobic dimethyl sulfoxide reductase subunit C: O2T12_22590, O2T12_22635.
3'-Phosphoadenylyl sulfate <=> Adenylyl sulfate. 3'-Phosphoadenylyl sulfate + H2O <=> Adenylyl sulfate + Orthophosphate (R00508, EC 3.1.3.7). Catalysed by 3'(2'), 5'-bisphosphate nucleotidase: cysQ (O2T12_02230).
Thiosulfate <=> Sulfite. Thiosulfate + Cyanide ion <=> Sulfite + Thiocyanate (R01931, EC 2.8.1.1). Catalysed by thiosulfate/3-mercaptopyruvate sulfurtransferase: O2T12_08895, O2T12_22790.
Carbamoyl phosphate <=> Ammonia + CO2. ATP + Ammonia + HCO3- <=> ADP + Carbamoyl phosphate + H2O (R00150, EC 2.7.2.2). Catalysed by carbamate kinase: O2T12_23445, arcC (O2T12_23895).
D-Glucose 1-phosphate <=> UDP-glucose. UTP + D-Glucose 1-phosphate <=> Diphosphate + UDP-glucose (R00289, EC 2.7.7.9). Catalysed by UTP--glucose-1-phosphate uridylyltransferase: galU (O2T12_05820), galU (O2T12_12065).
UDP-glucose <=> UDP-glucuronate. UDP-glucose + H2O + 2 NAD+ <=> UDP-glucuronate + 2 NADH + 2 H+ (R00286, EC 1.1.1.22). Catalysed by UDPglucose 6-dehydrogenase: O2T12_25030.
O-Phospho-L-serine <=> L-Serine. O-Phospho-L-serine + H2O <=> L-Serine + Orthophosphate (R00582, EC 3.1.3.3). Catalysed by phosphoserine / homoserine phosphotransferase: thrH (O2T12_13975).
Ethanol <=> Acetaldehyde. Ethanol + NAD+ <=> Acetaldehyde + NADH + H+ (R00754, EC 1.1.1.1). Catalysed by alcohol dehydrogenase: O2T12_01675; S-(hydroxymethyl)glutathione dehydrogenase / alcohol dehydrogenase: O2T12_11645; acetaldehyde dehydrogenase / alcohol dehydrogenase: adhE; alcohol dehydrogenase, propanol-preferring: adhP (O2T12_06715); alcohol dehydrogenase: O2T12_24395.
D-Fructose 1-phosphate <=> Glycerone phosphate. D-Fructose 1-phosphate <=> Glycerone phosphate + D-Glyceraldehyde (R02568, EC 4.1.2.13). Catalysed by fructose-bisphosphate aldolase, class II: fbaA.
alpha-D-Glucose <=> beta-D-Glucose (R01602, EC 5.1.3.3). Catalysed by aldose 1-epimerase: O2T12_21260.
beta-D-Glucose <=> beta-D-Glucose 6-phosphate. ATP + beta-D-Glucose <=> ADP + beta-D-Glucose 6-phosphate (R01600, EC 2.7.1.2). Catalysed by glucokinase: glk (O2T12_15650).
alpha-D-Glucose <=> alpha-D-Glucose 6-phosphate. ATP + alpha-D-Glucose <=> ADP + alpha-D-Glucose 6-phosphate (R01786, EC 2.7.1.2). Catalysed by glucokinase: glk.
D-Glucose 1-phosphate <=> alpha-D-Glucose 6-phosphate (R00959, EC 5.4.2.2). Catalysed by phosphoglucomutase: pgm (O2T12_19300).
Butanal <=> Butanoyl-CoA. Butanal + CoA + NAD+ <=> Butanoyl-CoA + NADH + H+ (R01172, EC 1.2.1.10). Catalysed by acetaldehyde dehydrogenase (acetylating): O2T12_24445; acetaldehyde dehydrogenase / alcohol dehydrogenase: adhE.
Butanoyl-CoA <=> Crotonoyl-CoA. Butanoyl-CoA + NAD+ <=> Crotonoyl-CoA + NADH + H+ (R01171, EC 1.3.1.44). Catalysed by enoyl-[acyl-carrier protein] reductase / trans-2-enoyl-CoA reductase (NAD+): O2T12_11445.
Benzoyl phosphate <=> Benzoate. Benzoyl phosphate + H2O <=> Benzoate + Orthophosphate (R01421, EC 3.6.1.7). Catalysed by acylphosphatase: O2T12_17750.
Cholesterol <=> Cholest-4-en-3-one. Cholesterol + Oxygen <=> Cholest-4-en-3-one + Hydrogen peroxide (R01459, EC 1.1.3.6). Catalysed by cholesterol oxidase: O2T12_23875.
D-Glucuronate <=> D-Fructuronate (R01482, EC 5.3.1.12). Catalysed by glucuronate isomerase: uxaC, O2T12_23835, O2T12_23840.
Pyridoxamine <=> Pyridoxal. Pyridoxamine + H2O + Oxygen <=> Pyridoxal + Ammonia + Hydrogen peroxide (R01710, EC 1.4.3.5). Catalysed by pyridoxamine 5'-phosphate oxidase: pdxH (O2T12_14555).
Pyridoxine <=> Pyridoxal. Pyridoxine + Oxygen <=> Pyridoxal + Hydrogen peroxide (R01711, EC 1.4.3.5). Catalysed by pyridoxamine 5'-phosphate oxidase: pdxH.
L-Homoserine <=> O-Phospho-L-homoserine. ATP + L-Homoserine <=> ADP + O-Phospho-L-homoserine (R01771, EC 2.7.1.39). Catalysed by phosphoserine / homoserine phosphotransferase: thrH; homoserine kinase type II: O2T12_00530.
O-Phospho-L-homoserine <=> L-Threonine. O-Phospho-L-homoserine + H2O <=> L-Threonine + Orthophosphate (R01466, EC 4.2.3.1). Catalysed by threonine synthase: thrC (O2T12_11040).
L-Homoserine <=> L-Aspartate 4-semialdehyde. L-Homoserine + NAD+ <=> L-Aspartate 4-semialdehyde + NADH + H+ (R01773, EC 1.1.1.3). Catalysed by homoserine dehydrogenase: O2T12_11045.
L-Homoserine <=> L-Aspartate 4-semialdehyde. L-Homoserine + NADP+ <=> L-Aspartate 4-semialdehyde + NADPH + H+ (R01775, EC 1.1.1.3). Catalysed by homoserine dehydrogenase: O2T12_11045.
L-Homoserine <=> O-Succinyl-L-homoserine. Succinyl-CoA + L-Homoserine <=> CoA + O-Succinyl-L-homoserine (R01777, EC 2.3.1.46). Catalysed by homoserine O-acetyltransferase/O-succinyltransferase: O2T12_18035, O2T12_23235.
(S)-Lactate <=> Pyruvate. (S)-Lactate + NAD+ <=> Pyruvate + NADH + H+ (R00703, EC 1.1.1.27). Catalysed by L-lactate dehydrogenase: O2T12_19320.
D-Mannonate <=> D-Fructuronate. D-Mannonate + NAD+ <=> D-Fructuronate + NADH + H+ (R02454, EC 1.1.1.57). Catalysed by fructuronate reductase: O2T12_02410, O2T12_23830.
N-Succinyl-LL-2,6-diaminoheptanedioate <=> LL-2,6-Diaminoheptanedioate. N-Succinyl-LL-2,6-diaminoheptanedioate + H2O <=> Succinate + LL-2,6-Diaminoheptanedioate (R02734, EC 3.5.1.18). Catalysed by succinyl-diaminopimelate desuccinylase: dapE (O2T12_05665).
LL-2,6-Diaminoheptanedioate <=> meso-2,6-Diaminoheptanedioate (R02735, EC 5.1.1.7). Catalysed by diaminopimelate epimerase: dapF (O2T12_21945).
meso-2,6-Diaminoheptanedioate <=> L-Lysine. meso-2,6-Diaminoheptanedioate <=> L-Lysine + CO2 (R00451, EC 4.1.1.20). Catalysed by diaminopimelate decarboxylase: lysA (O2T12_21940), O2T12_23150.
3-Hydroxy-3-(4-methylpent-3-en-1-yl)glutaryl-CoA <=> 7-Methyl-3-oxo-6-octenoyl-CoA. 3-Hydroxy-3-(4-methylpent-3-en-1-yl)glutaryl-CoA <=> 7-Methyl-3-oxo-6-octenoyl-CoA + Acetate (R08090, EC 4.1.3.4). Catalysed by hydroxymethylglutaryl-CoA lyase: O2T12_19540.
7-Methyl-3-oxo-6-octenoyl-CoA <=> 5-Methylhex-4-enoyl-CoA + Acetyl-CoA. 7-Methyl-3-oxo-6-octenoyl-CoA + CoA <=> 5-Methylhex-4-enoyl-CoA + Acetyl-CoA (R08091, EC 2.3.1.16). Catalysed by acetyl-CoA acyltransferase: fadA.
(2E)-5-Methylhexa-2,4-dienoyl-CoA <=> 3-Hydroxy-5-methylhex-4-enoyl-CoA. (2E)-5-Methylhexa-2,4-dienoyl-CoA + H2O <=> 3-Hydroxy-5-methylhex-4-enoyl-CoA (R08093, EC 4.2.1.17). Catalysed by 3-hydroxyacyl-CoA dehydrogenase / enoyl-CoA hydratase / 3-hydroxybutyryl-CoA epimerase / enoyl-CoA isomerase: fadB.
3-Hydroxy-5-methylhex-4-enoyl-CoA <=> 5-Methyl-3-oxo-4-hexenoyl-CoA. 3-Hydroxy-5-methylhex-4-enoyl-CoA + NAD+ <=> 5-Methyl-3-oxo-4-hexenoyl-CoA + NADH + H+ (R08094, EC 1.1.1.35). Catalysed by 3-hydroxyacyl-CoA dehydrogenase / enoyl-CoA hydratase / 3-hydroxybutyryl-CoA epimerase / enoyl-CoA isomerase: fadB.
5-Methyl-3-oxo-4-hexenoyl-CoA <=> 3-Methylcrotonyl-CoA. 5-Methyl-3-oxo-4-hexenoyl-CoA + CoA <=> 3-Methylcrotonyl-CoA + Acetyl-CoA (R08095, EC 2.3.1.16). Catalysed by acetyl-CoA acyltransferase: fadA.
O-Phospho-L-serine <=> 3-Phosphonooxypyruvate. O-Phospho-L-serine + 2-Oxoglutarate <=> 3-Phosphonooxypyruvate + L-Glutamate (R04173, EC 2.6.1.52). Catalysed by phosphoserine aminotransferase: serC (O2T12_11285).
2,3,4,5-Tetrahydrodipicolinate <=> (2S,4S)-4-Hydroxy-2,3,4,5-tetrahydrodipicolinate. 2,3,4,5-Tetrahydrodipicolinate + NAD+ + H2O <=> (2S,4S)-4-Hydroxy-2,3,4,5-tetrahydrodipicolinate + NADH + H+ (R04198, EC 1.17.1.8). Catalysed by 4-hydroxy-tetrahydrodipicolinate reductase: dapB (O2T12_20290).
2,3,4,5-Tetrahydrodipicolinate <=> (2S,4S)-4-Hydroxy-2,3,4,5-tetrahydrodipicolinate. 2,3,4,5-Tetrahydrodipicolinate + NADP+ + H2O <=> (2S,4S)-4-Hydroxy-2,3,4,5-tetrahydrodipicolinate + NADPH + H+ (R04199, EC 1.17.1.8). Catalysed by 4-hydroxy-tetrahydrodipicolinate reductase: dapB.
2,3,4,5-Tetrahydrodipicolinate <=> N-Succinyl-2-L-amino-6-oxoheptanedioate. Succinyl-CoA + 2,3,4,5-Tetrahydrodipicolinate + H2O <=> CoA + N-Succinyl-2-L-amino-6-oxoheptanedioate (R04365, EC 2.3.1.117). Catalysed by 2,3,4,5-tetrahydropyridine-2,6-dicarboxylate N-succinyltransferase: dapD (O2T12_08585).
trans-3-Chloro-2-propene-1-ol <=> trans-3-Chloroallyl aldehyde. trans-3-Chloro-2-propene-1-ol + NAD+ <=> trans-3-Chloroallyl aldehyde + NADH + H+ (R05233, EC 1.1.1.1). Catalysed by alcohol dehydrogenase: O2T12_01675; S-(hydroxymethyl)glutathione dehydrogenase / alcohol dehydrogenase: O2T12_11645; acetaldehyde dehydrogenase / alcohol dehydrogenase: adhE; alcohol dehydrogenase, propanol-preferring: adhP; alcohol dehydrogenase: O2T12_24395.
cis-3-Chloro-2-propene-1-ol <=> cis-3-Chloroallyl aldehyde. cis-3-Chloro-2-propene-1-ol + NAD+ <=> cis-3-Chloroallyl aldehyde + NADH + H+ (R05234, EC 1.1.1.1). Catalysed by alcohol dehydrogenase: O2T12_01675; S-(hydroxymethyl)glutathione dehydrogenase / alcohol dehydrogenase: O2T12_11645; acetaldehyde dehydrogenase / alcohol dehydrogenase: adhE; alcohol dehydrogenase, propanol-preferring: adhP; alcohol dehydrogenase: O2T12_24395.
Benzoylacetyl-CoA <=> Benzoyl-CoA. Benzoylacetyl-CoA + CoA <=> Benzoyl-CoA + Acetyl-CoA (R05506, EC 2.3.1.16). Catalysed by acetyl-CoA acyltransferase: fadA.
D-Mannonate <=> 2-Dehydro-3-deoxy-D-gluconate. D-Mannonate <=> 2-Dehydro-3-deoxy-D-gluconate + H2O (R05606, EC 4.2.1.8). Catalysed by mannonate dehydratase: uxuA (O2T12_02415), uxuA (O2T12_23825).
1-Hydroxymethylnaphthalene <=> 1-Naphthaldehyde. 1-Hydroxymethylnaphthalene + NAD+ <=> 1-Naphthaldehyde + NADH + H+ (R06917, EC 1.1.1.1). Catalysed by alcohol dehydrogenase: O2T12_01675; S-(hydroxymethyl)glutathione dehydrogenase / alcohol dehydrogenase: O2T12_11645; acetaldehyde dehydrogenase / alcohol dehydrogenase: adhE; alcohol dehydrogenase, propanol-preferring: adhP; alcohol dehydrogenase: O2T12_24395.
(2-Naphthyl)methanol <=> 2-Naphthaldehyde. (2-Naphthyl)methanol + NAD+ <=> 2-Naphthaldehyde + NADH + H+ (R06927, EC 1.1.1.1). Catalysed by alcohol dehydrogenase: O2T12_01675; S-(hydroxymethyl)glutathione dehydrogenase / alcohol dehydrogenase: O2T12_11645; acetaldehyde dehydrogenase / alcohol dehydrogenase: adhE; alcohol dehydrogenase, propanol-preferring: adhP; alcohol dehydrogenase: O2T12_24395.
3,24-Dioxocholest-4-en-26-oyl-CoA <=> 3-Oxochol-4-en-24-oyl-CoA. 3,24-Dioxocholest-4-en-26-oyl-CoA + CoA <=> 3-Oxochol-4-en-24-oyl-CoA + Propanoyl-CoA (R13467, EC 2.3.1.16). Catalysed by acetyl-CoA acyltransferase: fadA.
3,22-Dioxochol-4-en-24-oyl-CoA <=> 3-Oxopregnene-20-carboxyl-CoA. 3,22-Dioxochol-4-en-24-oyl-CoA + CoA <=> 3-Oxopregnene-20-carboxyl-CoA + Acetyl-CoA (R13471, EC 2.3.1.16). Catalysed by acetyl-CoA acyltransferase: fadA.
3-[(3aS,4S,5R,7aS)-5-Hydroxy-7a-methyl-1-oxooctahydro-1H-inden-4-yl]-3-oxopropanoyl-CoA <=> (3aS,4S,5R,7aS)-5-Hydroxy-7a-methyl-1-oxooctahydro-1H-indene-4-carboxyl-CoA + Acetyl-CoA. 3-[(3aS,4S,5R,7aS)-5-Hydroxy-7a-methyl-1-oxooctahydro-1H-inden-4-yl]-3-oxopropanoyl-CoA + CoA <=> (3aS,4S,5R,7aS)-5-Hydroxy-7a-methyl-1-oxooctahydro-1H-indene-4-carboxyl-CoA + Acetyl-CoA (R13479, EC 2.3.1.16). Catalysed by acetyl-CoA acyltransferase: fadA.
9-Carboxy-6-methyl-3,7-dioxononanoyl-CoA <=> 7-Carboxy-4-methyl-5-oxoheptanoyl-CoA. 9-Carboxy-6-methyl-3,7-dioxononanoyl-CoA + CoA <=> 7-Carboxy-4-methyl-5-oxoheptanoyl-CoA + Acetyl-CoA (R13483, EC 2.3.1.16). Catalysed by acetyl-CoA acyltransferase: fadA.

Modules complete in this genome:
CAM (Crassulacean acid metabolism), dark (M00168)
Dimethylsulfoniopropionate (DMSP) degradation, cleavage pathway, DMSP => acetyl-CoA (M00991)
Methylcitrate cycle (M00982)

Related pathways:
Glycolysis / Gluconeogenesis; Citrate cycle (TCA cycle); Pentose phosphate pathway; Fructose and mannose metabolism; Ascorbate and aldarate metabolism; Purine metabolism; Glycine, serine and threonine metabolism; Lysine biosynthesis; Lysine degradation; Tyrosine metabolism; Phenylalanine metabolism; Benzoate degradation; Inositol phosphate metabolism; Pyruvate metabolism; Chloroalkane and chloroalkene degradation; Naphthalene degradation; Aminobenzoate degradation; Glyoxylate and dicarboxylate metabolism; Styrene degradation; Methane metabolism; Carbon fixation by Calvin cycle; Other carbon fixation pathways; Vitamin B6 metabolism; Nicotinate and nicotinamide metabolism; Pinene, camphor and geraniol degradation; Nitrogen metabolism; Sulfur metabolism; Caprolactam degradation
